Saccharomyces cerevisiae_ActSeekN--2459.900716071449-2881.031673918169 (SandraCastilloPriego/CarveFungi): Pantothenate and CoA biosynthesis
Organism: Saccharomyces cerevisiae
10 reactions and 16 genes.
The model file names no subsystems; reactions are grouped by the subsystem or pathway that their identifiers have in BiGG, VMH, KEGG or MetaCyc, so a group may be only a fragment of its pathway.

- 2-dehydropantoate + H+ + NADPH(4-) => NADP(3-) + (R)-pantoate in the cytosol. (R)-Pantoate:NADP+ 2-oxidoreductase (1.1.1.169)_1, encoded by NP_011930.1 or NP_010137.2.
- 3-methyl-2-oxobutanoate + H2O + (6R)-5,10-methylenetetrahydrofolate(2-) => 2-dehydropantoate + (6S)-5,6,7,8-tetrahydrofolate in the mitochondrion. 5.10-Methylenetetrahydrofolate:3-methyl-2-oxobutanoate hydroxymethyltransferase (2.1.2.11)_1, encoded by NP_009735.3.
- 2 pyruvate + 2 H+ => (S)-2-acetolactate + CO2 in the cytosol. pyruvate:pyruvate acetaldehydetransferase (decarboxylating) (2.2.1.6)_1, no gene assigned.
- 2 pyruvate + 2 H+ => (S)-2-acetolactate + CO2 in the mitochondrion. pyruvate:pyruvate acetaldehydetransferase (decarboxylating) (2.2.1.6)_1, encoded by NP_009918.1.
- ATP(4-) + (R)-pantothenate => (R)-4'-phosphonatopantothenate(3-) + ADP(3-) + H+ in the cytosol. ATP:pantothenate 4'-phosphotransferase (2.7.1.33)_1, encoded by NP_010820.3.
- (R)-4'-phosphonatopantothenate(3-) + CTP(4-) + L-cysteine zwitterion => N-[(R)-4-phosphonatopantothenoyl]-L-cysteinate(3-) + CMP(2-) + H+ + diphosphate(3-) in the cytosol. (R)-4'-phosphopantothenate:L-cysteine ligase (6.3.2.5)_1, encoded by NP_012998.1 or NP_014697.1.
- N-[(R)-4-phosphonatopantothenoyl]-L-cysteinate(3-) + H+ => CO2 + D-pantetheine 4'-phosphate(2-) in the cytosol. N-[(R)-4'-Phosphopantothenoyl]-L-cysteine carboxy-lyase (4.1.1.36)_1, encoded by NP_012835.1 or NP_012998.1 or NP_014697.1.
- ATP(4-) + H+ + D-pantetheine 4'-phosphate(2-) => 3'-dephospho-CoA(2-) + diphosphate(3-) in the cytosol. ATP:pantetheine-4'-phosphate adenylyltransferase (2.7.7.3)_1, encoded by NP_011793.3.
- ATP(4-) + 3'-dephospho-CoA(2-) => ADP(3-) + coenzyme A(4-) + H+ in the cytosol. ATP:dephospho-CoA 3'-phosphotransferase (2.7.1.24)_1, encoded by NP_010482.3.
- 3'-dephospho-CoA(2-) + H2O => AMP(2-) + 2 H+ + D-pantetheine 4'-phosphate(2-) in the cytosol. Dephospho-CoA nucleotidohydrolase (3.6.1.9)_1, encoded by NP_009955.2 or NP_012603.1 or NP_010900.1 or NP_013069.1 or NP_014754.3 or NP_012473.1.